Path2Models BMID000000141854: Starch and sucrose metabolism
Organism: Bacillus anthracis (strain A0248)
22 reactions and 22 genes.
The model assigns no subsystems; reactions are grouped by the KEGG pathway of their KEGG reaction, so a group may be only a fragment of its pathway. Arrows are two-way because the pipeline did not curate directions.

1. alpha-D-Glucose 6-phosphate ketol-isomerase (MNXR35757_i), EC 5.3.1.9
   beta-D-fructofuranose 6-phosphate(2-) <-> alpha-D-glucose 6-phosphate(2-)  (intracellular)
   Genes: BAA_5166

2. alpha-D-Glucose 1-phosphate 1,6-phosphomutase (MNXR34277_i), EC 5.4.2.10, 5.4.2.2, 5.4.2.5, 5.4.2.6, 5.4.2.8
   alpha-D-glucose 6-phosphate(2-) <-> alpha-D-glucose 1-phosphate(2-)  (intracellular)
   Genes: BAA_5189

3. UTP:alpha-D-glucose-1-phosphate uridylyltransferase (MNXR37123_i), EC 2.7.7.9
   H(+) + diphosphate(3-) + UDP-D-glucose(2-) <-> H(+) + UTP (3-) + alpha-D-glucose 1-phosphate(2-)  (intracellular)
   Genes: BAA_5188 or BAA_A0128

4. ATP:alpha-D-glucose-1-phosphate adenylyltransferase (MNXR33815_i), EC 2.7.7.27
   H(+) + ATP + alpha-D-glucose 1-phosphate(2-) <-> diphosphate(3-) + ADP-D-glucose  (intracellular)
   Genes: BAA_5133 or BAA_5134

5. ADP-glucose:1,4-alpha-D-glucan 4-alpha-D-glucosyltransferase (MNXR59368_i), EC 2.4.1.21
   linear maltodextrin + ADP <-> ADP-D-glucose + linear maltodextrin  (intracellular)
   Genes: BAA_5132

6. 1,4-alpha-D-Glucan:1,4-alpha-D-glucan 6-alpha-D-(1,4-alpha-D-glucano)-transferase (MNXR59322_i), EC 2.4.1.18
   linear maltodextrin <-> starch  (intracellular)
   Genes: BAA_5135

7. 1,4-alpha-D-Glucan glucanohydrolase (MNXR14946_i), EC 3.2.1.1
   starch <-> starch + H2O  (intracellular)
   Genes: BAA_3581

8. 1,4-alpha-D-Glucan:orthophosphate alpha-D-glucosyltransferase (MNXR59323_i), EC 2.4.1.1
   linear maltodextrin + alpha-D-glucose 1-phosphate(2-) <-> starch + phosphate  (intracellular)
   Genes: BAA_5131

9. 1,4-alpha-D-Glucan glucohydrolase (MNXR14893_i), EC 3.2.1.10, 3.2.1.3
   starch + H2O <-> starch + alpha-D-glucose  (intracellular)
   Genes: BAA_4254

10. ATP:alpha-D-glucose 6-phosphotransferase (MNXR14890_i), EC 2.7.1.1, 2.7.1.2
   H(+) + alpha-D-glucose 6-phosphate(2-) + ADP <-> ATP + alpha-D-glucose  (intracellular)
   Genes: BAA_4506

11. sucrose alpha-glucohydrolase (MNXR11052_i), EC 3.2.1.20, 3.2.1.21, 3.2.1.22, 3.2.1.26, 3.2.1.48
   sucrose + H2O <-> beta-D-fructofuranose + alpha-D-glucose  (intracellular)
   Genes: BAA_0432 or BAA_0861

12. maltose glucohydrolase (MNXR14508_i), EC 3.2.1.20
   maltose + H2O <-> 2 alpha-D-glucose  (intracellular)
   Genes: BAA_0432

13. Isomaltose 6-alpha-D-glucanohydrolase (MNXR58100_i), EC 3.2.1.10, 3.2.1.21
   H2O + isomaltose <-> D-glucopyranose + alpha-D-glucose  (intracellular)
   Genes: BAA_4254

14. alpha-D-Glucose 6-phosphate phosphohydrolase (MNXR14892_i), EC 3.1.3.9
   H2O + alpha-D-glucose 6-phosphate(2-) <-> phosphate + alpha-D-glucose  (intracellular)
   Genes: BAA_4506

15. alpha,alpha-Trehalose-6-phosphate phosphoglucohydrolase (MNXR55962_i), EC 3.2.1.122, 3.2.1.93
   H2O + alpha,alpha-trehalose 6-phosphate(2-) <-> D-glucopyranose + beta-D-glucose 6-phosphate(2-)  (intracellular)
   Genes: BAA_0714

16. 1,4-alpha-D-Glucan:1,4-alpha-D-glucan 4-alpha-D-glycosyltransferase (MNXR59801_i), EC 2.4.1.25
   maltose <-> D-glucopyranose + linear maltodextrin  (intracellular)
   Genes: BAA_0432

17. ATP:D-fructose 6-phosphotransferase (MNXR35952_i), EC 2.7.1.1, 2.7.1.4
   H(+) + ADP + beta-D-fructofuranose 6-phosphate(2-) <-> beta-D-fructofuranose + ATP  (intracellular)
   Genes: BAA_0860

18. Sucrose 6-phosphate fructohydrolase (MNXR57585_i), EC 3.2.1.26, 3.2.1.-
   H2O + Sucrose 6-phosphate <-> beta-D-fructofuranose + alpha-D-glucose 6-phosphate(2-)  (intracellular)
   Genes: BAA_0861

19. UDP-glucose:NAD+ 6-oxidoreductase (MNXR24865_i), EC 1.1.1.22
   H2O + UDP-D-glucose(2-) + 2 NAD(+) <-> 3 H(+) + 2 NADH(2-) + UDP-alpha-D-glucuronate(3-)  (intracellular)
   Genes: BAA_5462 or BAA_A0129

20. protein-Npi-phospho-L-histidine:sugar phosphotransferase (MNXR59190_i), EC 2.7.1.69
   2 H(+) + Sucrose 6-phosphate + Protein histidine <-> sucrose + Protein N(pi)-phospho-L-histidine  (intracellular)
   Genes: BAA_0862 or BAA_0932

21. R02780 (MNXR15148_i), EC 2.7.1.69
   2 H(+) + alpha,alpha-trehalose 6-phosphate(2-) + Protein histidine <-> alpha,alpha-trehalose + Protein N(pi)-phospho-L-histidine  (intracellular)
   Genes: BAA_0713 or BAA_5590

22. Protein-N(pai)-phosphohistidine:sugar N(pai)-phosphotransferase (MNXR15560_i), EC 2.7.1.69
   2 H(+) + maltose 6'-phosphate(2-) + Protein histidine <-> maltose + Protein N(pi)-phospho-L-histidine  (intracellular)
   Genes: BAA_5590